AGORA2 Salmonella enterica subsp enterica serovar Enteritidis str 543463 22 17: Purine catabolism
Organism: Salmonella enterica subsp enterica serovar Enteritidis str 543463 22 17
13 reactions and 12 genes.

reaction | equation | compartment | EC | gene rule | PMID
5AIZCDC: 5aizc decarboxylase | 5-amino-1-(5-phospho-D-ribosyl)imidazole-4-carboxylate + proton -> 5-amino-1-(5-phospho-D-ribosyl)imidazole + Carbon dioxide | cytosol | 4.1.1.21 | (SEEE2217_RS41260 and SEEE2217_RS41255) or SEEE2217_RS41260 or SEEE2217_RS41255 | -
ADA: Adenosine Deaminase | Adenosine + Water + proton -> Inosine + Ammonium | cytosol | 3.5.4.4 | SEEE2217_RS43270 | -
PUNP5: Purine-Nucleoside Phosphorylase (Inosine) | Inosine + hydrogenphosphate <-> Hypoxanthine + alpha-D-Ribose 1-phosphate | cytosol | 2.4.2.1, 2.4.2.15 | SEEE2217_RS29495 or SEEE2217_RS32445 | -
PUNP6: Purine-Nucleoside Phosphorylase (Deoxyinosine) | Deoxyinosine + hydrogenphosphate <-> 2-Deoxy-D-ribose 1-phosphate + Hypoxanthine | cytosol | 2.4.2.1, 2.4.2.4 | SEEE2217_RS29495 or SEEE2217_RS32445 | -
PUNP2: Purine-Nucleoside Phosphorylase (Deoxyadenosine) | 2-deoxyadenosine + hydrogenphosphate <-> 2-Deoxy-D-ribose 1-phosphate + Adenine | cytosol | 2.4.2.1 | SEEE2217_RS29495 or SEEE2217_RS32445 | -
PUNP4: Purine-Nucleoside Phosphorylase (Deoxyguanosine) | Deoxyguanosine + hydrogenphosphate <-> 2-Deoxy-D-ribose 1-phosphate + Guanine | cytosol | 2.4.2.1, 2.4.2.4 | SEEE2217_RS29495 or SEEE2217_RS32445 | -
PUNP3: Purine-Nucleoside Phosphorylase (Guanosine) | Guanosine + hydrogenphosphate <-> Guanine + alpha-D-Ribose 1-phosphate | cytosol | 2.4.2.1, 2.4.2.15 | SEEE2217_RS29495 or SEEE2217_RS32445 | -
ADNUC: adenosine hydrolase | Adenosine + Water -> Adenine + D-ribose | cytosol | 3.2.2.8 | SEEE2217_RS29875 | -
ALLTN: allantoinase | Allantoin + Water -> allantoate + proton | cytosol | 3.5.2.5 | SEEE2217_RS41310 | -
NTD11: 5-Nucleotidase (IMP) | Water + IMP -> Inosine + hydrogenphosphate | cytosol | 3.1.3.5, 3.1.3.99 | SEEE2217_RS34330 or SEEE2217_RS29780 | -
URDGLYCD: ureidoglycolate dehydrogenase | Nicotinamide adenine dinucleotide + (-)-Ureidoglycolate -> proton + Nicotinamide adenine dinucleotide - reduced + Oxalureate | cytosol | 1.1.1.154 | SEEE2217_RS41285 | -
URDGLYCR: (S)-urdglyc[c]:nad[c]P+ oxidoreductase | Nicotinamide adenine dinucleotide phosphate + (-)-Ureidoglycolate <-> proton + Nicotinamide adenine dinucleotide phosphate - reduced + Oxalureate | cytosol | 1.1.1.154 | SEEE2217_RS41285 | -
XPPT: xanthine phosphoribosyltransferase | 5-Phospho-alpha-D-ribose 1-diphosphate + Xanthine -> Diphosphate + Xanthosine 5-phosphate | cytosol | 2.4.2.22, 2.4.2.8 | SEEE2217_RS39905 or SEEE2217_RS33370 | -

Genes: SEEE2217_RS41260, SEEE2217_RS41255, SEEE2217_RS43270, SEEE2217_RS29875, SEEE2217_RS41310, SEEE2217_RS34330, SEEE2217_RS29780, SEEE2217_RS29495, SEEE2217_RS32445, SEEE2217_RS41285, SEEE2217_RS39905, SEEE2217_RS33370